A KEGG organism pathway
Organism: Xanthomonas euvesicatoria pv. vesicatoria (Prokaryotes > Bacteria > other Gammaproteobacteria > Xanthomonas)
Genes are placed on KEGG's reference pathway by orthology. The organism may not use every step.

[Reactions]
* Daidzin => Daidzein. Daidzin + H2O <=> Daidzein + beta-D-Glucose (R13051, EC 3.2.1.21). Catalysed by beta-glucosidase: bglX (XCV3988), bglS (XCV1505), XCV3211, XCV4337, celD (XCV1823).
* Genistin => Genistein. Genistin + H2O <=> Genistein + beta-D-Glucose (R13052, EC 3.2.1.21). Catalysed by beta-glucosidase: bglX, bglS, XCV3211, XCV4337, celD.
* Isoquercitrin => Quercetin. Isoquercitrin + H2O <=> Quercetin + beta-D-Glucose (R13065, EC 3.2.1.21). Catalysed by beta-glucosidase: bglX, bglS, XCV3211, XCV4337, celD.
* Naringenin 7-O-beta-D-glucoside => Naringenin. Naringenin 7-O-beta-D-glucoside + H2O <=> Naringenin + beta-D-Glucose (R13081, EC 3.2.1.21). Catalysed by beta-glucosidase: bglX, bglS, XCV3211, XCV4337, celD.

This pathway is Degradation of flavonoids - Xanthomonas euvesicatoria pv. vesicatoria.
KEGG pathway xcv00946
Class: Metabolism > Biosynthesis of other secondary metabolites
